Path2Models BMID000000142171: Biosynthesis of ansamycins
Organism: Leuconostoc gelidum (strain JB7)
1 reaction and 1 gene.
The model assigns no subsystems; reactions are grouped by the KEGG pathway of their KEGG reaction, so a group may be only a fragment of its pathway. Arrows are two-way because the pipeline did not curate directions.

1. sedoheptulose-7-phosphate:D-glyceraldehyde-3-phosphate glycolaldehydetransferase (MNXR60191_i), EC 2.2.1.-, 2.2.1.1
   sedoheptulose 7-phosphate(2-) + 1-deoxy-1-imino-D-erythrose 4-phosphate <=> 3-amino-3-deoxy-D-fructose 6-phosphate + D-ribose 5-phosphate  (intracellular)
   Genes: C269_RS05490